ecModel_batch (SysBioChalmers/workshops): Inositol phosphate metabolism (part 1 of 3)
Organism: Saccharomyces cerevisiae S288C
371 reactions and 22 genes.

- D-glucose 6-phosphate + 0.00092593 prot_P11986 → 1D-myo-inositol 1-phosphate in the cytoplasm. myo-inositol-1-phosphate synthase (No1), encoded by INO1.
- 1D-myo-inositol 1-phosphate + H2O → pmet_r_0757 in the cytoplasm. myo-inositol 1-phosphatase (arm), encoded by INM2 or INM1.
- pmet_r_0757 + 0.0005787 prot_Q05533 → myo-inositol + phosphate in the cytoplasm. myo-inositol 1-phosphatase (No1), encoded by INM2.
- pmet_r_0757 + 0.0005787 prot_P38710 → myo-inositol + phosphate in the cytoplasm. myo-inositol 1-phosphatase (No2), encoded by INM1.
- CDP-diacylglycerol (1-16:0, 2-16:1) [endoplasmic reticulum membrane] + myo-inositol [endoplasmic reticulum membrane] + 0.00061275 prot_P06197 [cytoplasm] → H+ [endoplasmic reticulum membrane] + CMP [endoplasmic reticulum membrane] + 1-phosphatidyl-1D-myo-inositol (1-16:0, 2-16:1) [endoplasmic reticulum membrane]. PI synthase (1-16:0, 2-16:1), ER membrane (No1), encoded by PIS1.
- CDP-diacylglycerol (1-16:1, 2-16:1) [endoplasmic reticulum membrane] + myo-inositol [endoplasmic reticulum membrane] + 0.00061275 prot_P06197 [cytoplasm] → H+ [endoplasmic reticulum membrane] + CMP [endoplasmic reticulum membrane] + 1-phosphatidyl-1D-myo-inositol (1-16:1, 2-16:1) [endoplasmic reticulum membrane]. PI synthase (1-16:1, 2-16:1), ER membrane (No1), encoded by PIS1.
- CDP-diacylglycerol (1-18:0, 2-16:1) [endoplasmic reticulum membrane] + myo-inositol [endoplasmic reticulum membrane] + 0.00061275 prot_P06197 [cytoplasm] → H+ [endoplasmic reticulum membrane] + CMP [endoplasmic reticulum membrane] + 1-phosphatidyl-1D-myo-inositol (1-18:0, 2-16:1) [endoplasmic reticulum membrane]. PI synthase (1-18:0, 2-16:1), ER membrane (No1), encoded by PIS1.
- CDP-diacylglycerol (1-18:1, 2-16:1) [endoplasmic reticulum membrane] + myo-inositol [endoplasmic reticulum membrane] + 0.00061275 prot_P06197 [cytoplasm] → H+ [endoplasmic reticulum membrane] + CMP [endoplasmic reticulum membrane] + 1-phosphatidyl-1D-myo-inositol (1-18:1, 2-16:1) [endoplasmic reticulum membrane]. PI synthase (1-18:1, 2-16:1), ER membrane (No1), encoded by PIS1.
- CDP-diacylglycerol (1-16:0, 2-18:1) [endoplasmic reticulum membrane] + myo-inositol [endoplasmic reticulum membrane] + 0.00061275 prot_P06197 [cytoplasm] → H+ [endoplasmic reticulum membrane] + CMP [endoplasmic reticulum membrane] + 1-phosphatidyl-1D-myo-inositol (1-16:0, 2-18:1) [endoplasmic reticulum membrane]. PI synthase (1-16:0, 2-18:1), ER membrane (No1), encoded by PIS1.
- CDP-diacylglycerol (1-16:1, 2-18:1) [endoplasmic reticulum membrane] + myo-inositol [endoplasmic reticulum membrane] + 0.00061275 prot_P06197 [cytoplasm] → H+ [endoplasmic reticulum membrane] + CMP [endoplasmic reticulum membrane] + 1-phosphatidyl-1D-myo-inositol (1-16:1, 2-18:1) [endoplasmic reticulum membrane]. PI synthase (1-16:1, 2-18:1), ER membrane (No1), encoded by PIS1.
- CDP-diacylglycerol (1-18:0, 2-18:1) [endoplasmic reticulum membrane] + myo-inositol [endoplasmic reticulum membrane] + 0.00061275 prot_P06197 [cytoplasm] → H+ [endoplasmic reticulum membrane] + CMP [endoplasmic reticulum membrane] + 1-phosphatidyl-1D-myo-inositol (1-18:0, 2-18:1) [endoplasmic reticulum membrane]. PI synthase (1-18:0, 2-18:1), ER membrane (No1), encoded by PIS1.
- CDP-diacylglycerol (1-18:1, 2-18:1) [endoplasmic reticulum membrane] + myo-inositol [endoplasmic reticulum membrane] + 0.00061275 prot_P06197 [cytoplasm] → H+ [endoplasmic reticulum membrane] + CMP [endoplasmic reticulum membrane] + 1-phosphatidyl-1D-myo-inositol (1-18:1, 2-18:1) [endoplasmic reticulum membrane]. PI synthase (1-18:1, 2-18:1), ER membrane (No1), encoded by PIS1.
- 1-phosphatidyl-1D-myo-inositol (1-16:0, 2-16:1) [vacuolar membrane] + ATP [vacuolar membrane] + 0.00010028 prot_P42951 [cytoplasm] → H+ [vacuolar membrane] + ADP [vacuolar membrane] + 1-phosphatidyl-1D-myo-inositol 4-phosphate (1-16:0, 2-16:1) [vacuolar membrane]. phosphatidylinositol 4-kinase (1-16:0, 2-16:1), vacuolar membrane (No1), encoded by LSB6.
- ATP [vacuolar membrane] + 1-phosphatidyl-1D-myo-inositol (1-16:1, 2-16:1) [vacuolar membrane] + 0.00010028 prot_P42951 [cytoplasm] → H+ [vacuolar membrane] + ADP [vacuolar membrane] + 1-phosphatidyl-1D-myo-inositol 4-phosphate (1-16:1, 2-16:1) [vacuolar membrane]. phosphatidylinositol 4-kinase (1-16:1, 2-16:1), vacuolar membrane (No1), encoded by LSB6.
- ATP [vacuolar membrane] + 1-phosphatidyl-1D-myo-inositol (1-18:0, 2-16:1) [vacuolar membrane] + 0.00010028 prot_P42951 [cytoplasm] → H+ [vacuolar membrane] + ADP [vacuolar membrane] + 1-phosphatidyl-1D-myo-inositol 4-phosphate (1-18:0, 2-16:1) [vacuolar membrane]. phosphatidylinositol 4-kinase (1-18:0, 2-16:1), vacuolar membrane (No1), encoded by LSB6.
- ATP [vacuolar membrane] + 1-phosphatidyl-1D-myo-inositol (1-18:1, 2-16:1) [vacuolar membrane] + 0.00010028 prot_P42951 [cytoplasm] → H+ [vacuolar membrane] + ADP [vacuolar membrane] + 1-phosphatidyl-1D-myo-inositol 4-phosphate (1-18:1, 2-16:1) [vacuolar membrane]. phosphatidylinositol 4-kinase (1-18:1, 2-16:1), vacuolar membrane (No1), encoded by LSB6.
- ATP [vacuolar membrane] + 1-phosphatidyl-1D-myo-inositol (1-16:0, 2-18:1) [vacuolar membrane] + 0.00010028 prot_P42951 [cytoplasm] → H+ [vacuolar membrane] + ADP [vacuolar membrane] + 1-phosphatidyl-1D-myo-inositol 4-phosphate (1-16:0, 2-18:1) [vacuolar membrane]. phosphatidylinositol 4-kinase (1-16:0, 2-18:1), vacuolar membrane (No1), encoded by LSB6.
- ATP [vacuolar membrane] + 1-phosphatidyl-1D-myo-inositol (1-16:1, 2-18:1) [vacuolar membrane] + 0.00010028 prot_P42951 [cytoplasm] → H+ [vacuolar membrane] + ADP [vacuolar membrane] + 1-phosphatidyl-1D-myo-inositol 4-phosphate (1-16:1, 2-18:1) [vacuolar membrane]. phosphatidylinositol 4-kinase (1-16:1, 2-18:1), vacuolar membrane (No1), encoded by LSB6.
- ATP [vacuolar membrane] + 1-phosphatidyl-1D-myo-inositol (1-18:0, 2-18:1) [vacuolar membrane] + 0.00010028 prot_P42951 [cytoplasm] → H+ [vacuolar membrane] + ADP [vacuolar membrane] + 1-phosphatidyl-1D-myo-inositol 4-phosphate (1-18:0, 2-18:1) [vacuolar membrane]. phosphatidylinositol 4-kinase (1-18:0, 2-18:1), vacuolar membrane (No1), encoded by LSB6.
- ATP [vacuolar membrane] + 1-phosphatidyl-1D-myo-inositol (1-18:1, 2-18:1) [vacuolar membrane] + 0.00010028 prot_P42951 [cytoplasm] → H+ [vacuolar membrane] + ADP [vacuolar membrane] + 1-phosphatidyl-1D-myo-inositol 4-phosphate (1-18:1, 2-18:1) [vacuolar membrane]. phosphatidylinositol 4-kinase (1-18:1, 2-18:1), vacuolar membrane (No1), encoded by LSB6.
- ATP [nucleus] + 1-phosphatidyl-1D-myo-inositol (1-16:0, 2-16:1) [nucleus] + 0.00010028 prot_P39104 [cytoplasm] → ADP [nucleus] + H+ [nucleus] + 1-phosphatidyl-1D-myo-inositol 4-phosphate (1-16:0, 2-16:1) [nucleus]. phosphatidylinositol 4-kinase (1-16:0, 2-16:1), nucleus (No1), encoded by PIK1.
- ATP [nucleus] + 1-phosphatidyl-1D-myo-inositol 4-phosphate (1-16:0, 2-16:1) [nucleus] + 0.00015525 prot_P38994 [cytoplasm] → ADP [nucleus] + H+ [nucleus] + 1-phosphatidyl-1D-myo-inositol 4,5-bisphosphate (1-16:0, 2-16:1) [nucleus]. PI 4-P 5-kinase (1-16:0, 2-16:1), nucleus (No1), encoded by MSS4.
- H2O [nucleus] + 1-phosphatidyl-1D-myo-inositol 4,5-bisphosphate (1-16:0, 2-16:1) [nucleus] + 3.2023e-07 prot_P32383 [cytoplasm] → 1D-myo-inositol 1,4,5-trisphosphate [nucleus] + H+ [nucleus] + diglyceride (1-16:0, 2-16:1) [nucleus]. PI 4,5-P2 phospholipase C (1-16:0, 2-16:1), nucleus (No1), encoded by PLC1.
- 1D-myo-inositol 1,4,5-trisphosphate [nucleus] + ATP [nucleus] + H+ [nucleus] + 2.3125e-05 prot_P07250 [cytoplasm] → 1D-myo-inositol 1,4,5,6-tetrakisphosphate [nucleus] + ADP [nucleus]. inositol-1,4,5-triphosphate 6-kinase, nucleus (No1), encoded by ARG82.
- 1D-myo-inositol 1,4,5,6-tetrakisphosphate [nucleus] + ATP [nucleus] + H+ [nucleus] + 2.3125e-05 prot_P07250 [cytoplasm] → ADP [nucleus] + myo-inositol 1,3,4,5,6-pentakisphosphate [nucleus]. inositol-1,4,5,6- tetrakisphosphate 3-kinase, nucleus (No1), encoded by ARG82.
- ATP [nucleus] + H+ [nucleus] + myo-inositol 1,3,4,5,6-pentakisphosphate [nucleus] + 0.00037844 prot_Q06667 [cytoplasm] → ADP [nucleus] + myo-inositol hexakisphosphate [nucleus]. inositol-1,3,4,5,6-pentakisphosphate 2-kinase (No1), encoded by IPK1.
- 1D-myo-inositol 1,4,5-trisphosphate [nucleus] + ATP [nucleus] + H+ [nucleus] + 2.3125e-05 prot_P07250 [cytoplasm] → 1D-myo-inositol 1,3,4,5-tetrakisphosphate [nucleus] + ADP [nucleus]. inositol-1,4,5-trisphosphate 3-kinase, nucleus (No1), encoded by ARG82.
- 1D-myo-inositol 1,3,4,5-tetrakisphosphate [nucleus] + ATP [nucleus] + H+ [nucleus] + 2.3125e-05 prot_P07250 [cytoplasm] → ADP [nucleus] + myo-inositol 1,3,4,5,6-pentakisphosphate [nucleus]. inositol-1,3,4,5-triphosphate 6-kinase, nucleus (No1), encoded by ARG82.
- ATP [nucleus] + 1-phosphatidyl-1D-myo-inositol (1-16:1, 2-16:1) [nucleus] + 0.00010028 prot_P39104 [cytoplasm] → ADP [nucleus] + H+ [nucleus] + 1-phosphatidyl-1D-myo-inositol 4-phosphate (1-16:1, 2-16:1) [nucleus]. phosphatidylinositol 4-kinase (1-16:1, 2-16:1), nucleus (No1), encoded by PIK1.
- ATP [nucleus] + 1-phosphatidyl-1D-myo-inositol 4-phosphate (1-16:1, 2-16:1) [nucleus] + 0.00015525 prot_P38994 [cytoplasm] → ADP [nucleus] + H+ [nucleus] + 1-phosphatidyl-1D-myo-inositol 4,5-bisphosphate (1-16:1, 2-16:1) [nucleus]. PI 4-P 5-kinase (1-16:1, 2-16:1), nucleus (No1), encoded by MSS4.
- H2O [nucleus] + 1-phosphatidyl-1D-myo-inositol 4,5-bisphosphate (1-16:1, 2-16:1) [nucleus] + 3.2023e-07 prot_P32383 [cytoplasm] → 1D-myo-inositol 1,4,5-trisphosphate [nucleus] + H+ [nucleus] + diglyceride (1-16:1, 2-16:1) [nucleus]. PI 4,5-P2 phospholipase C (1-16:1, 2-16:1), nucleus (No1), encoded by PLC1.
- ATP [nucleus] + 1-phosphatidyl-1D-myo-inositol (1-18:0, 2-16:1) [nucleus] + 0.00010028 prot_P39104 [cytoplasm] → ADP [nucleus] + H+ [nucleus] + 1-phosphatidyl-1D-myo-inositol 4-phosphate (1-18:0, 2-16:1) [nucleus]. phosphatidylinositol 4-kinase (1-18:0, 2-16:1), nucleus (No1), encoded by PIK1.
- ATP [nucleus] + 1-phosphatidyl-1D-myo-inositol 4-phosphate (1-18:0, 2-16:1) [nucleus] + 0.00015525 prot_P38994 [cytoplasm] → ADP [nucleus] + H+ [nucleus] + 1-phosphatidyl-1D-myo-inositol 4,5-bisphosphate (1-18:0, 2-16:1) [nucleus]. PI 4-P 5-kinase (1-18:0, 2-16:1), nucleus (No1), encoded by MSS4.
- H2O [nucleus] + 1-phosphatidyl-1D-myo-inositol 4,5-bisphosphate (1-18:0, 2-16:1) [nucleus] + 3.2023e-07 prot_P32383 [cytoplasm] → 1D-myo-inositol 1,4,5-trisphosphate [nucleus] + H+ [nucleus] + diglyceride (1-18:0, 2-16:1) [nucleus]. PI 4,5-P2 phospholipase C (1-18:0, 2-16:1), nucleus (No1), encoded by PLC1.
- ATP [nucleus] + 1-phosphatidyl-1D-myo-inositol (1-18:1, 2-16:1) [nucleus] + 0.00010028 prot_P39104 [cytoplasm] → ADP [nucleus] + H+ [nucleus] + 1-phosphatidyl-1D-myo-inositol 4-phosphate (1-18:1, 2-16:1) [nucleus]. phosphatidylinositol 4-kinase (1-18:1, 2-16:1), nucleus (No1), encoded by PIK1.
- ATP [nucleus] + 1-phosphatidyl-1D-myo-inositol 4-phosphate (1-18:1, 2-16:1) [nucleus] + 0.00015525 prot_P38994 [cytoplasm] → ADP [nucleus] + H+ [nucleus] + 1-phosphatidyl-1D-myo-inositol 4,5-bisphosphate (1-18:1, 2-16:1) [nucleus]. PI 4-P 5-kinase (1-18:1, 2-16:1), nucleus (No1), encoded by MSS4.
- H2O [nucleus] + 1-phosphatidyl-1D-myo-inositol 4,5-bisphosphate (1-18:1, 2-16:1) [nucleus] + 3.2023e-07 prot_P32383 [cytoplasm] → 1D-myo-inositol 1,4,5-trisphosphate [nucleus] + H+ [nucleus] + diglyceride (1-18:1, 2-16:1) [nucleus]. PI 4,5-P2 phospholipase C (1-18:1, 2-16:1), nucleus (No1), encoded by PLC1.
- ATP [nucleus] + 1-phosphatidyl-1D-myo-inositol (1-16:0, 2-18:1) [nucleus] + 0.00010028 prot_P39104 [cytoplasm] → ADP [nucleus] + H+ [nucleus] + 1-phosphatidyl-1D-myo-inositol 4-phosphate (1-16:0, 2-18:1) [nucleus]. phosphatidylinositol 4-kinase (1-16:0, 2-18:1), nucleus (No1), encoded by PIK1.
- ATP [nucleus] + 1-phosphatidyl-1D-myo-inositol 4-phosphate (1-16:0, 2-18:1) [nucleus] + 0.00015525 prot_P38994 [cytoplasm] → ADP [nucleus] + H+ [nucleus] + 1-phosphatidyl-1D-myo-inositol 4,5-bisphosphate (1-16:0, 2-18:1) [nucleus]. PI 4-P 5-kinase (1-16:0, 2-18:1), nucleus (No1), encoded by MSS4.
- H2O [nucleus] + 1-phosphatidyl-1D-myo-inositol 4,5-bisphosphate (1-16:0, 2-18:1) [nucleus] + 3.2023e-07 prot_P32383 [cytoplasm] → 1D-myo-inositol 1,4,5-trisphosphate [nucleus] + H+ [nucleus] + diglyceride (1-16:0, 2-18:1) [nucleus]. PI 4,5-P2 phospholipase C (1-16:0, 2-18:1), nucleus (No1), encoded by PLC1.
- ATP [nucleus] + 1-phosphatidyl-1D-myo-inositol (1-16:1, 2-18:1) [nucleus] + 0.00010028 prot_P39104 [cytoplasm] → ADP [nucleus] + H+ [nucleus] + 1-phosphatidyl-1D-myo-inositol 4-phosphate (1-16:1, 2-18:1) [nucleus]. phosphatidylinositol 4-kinase (1-16:1, 2-18:1), nucleus (No1), encoded by PIK1.
- ATP [nucleus] + 1-phosphatidyl-1D-myo-inositol 4-phosphate (1-16:1, 2-18:1) [nucleus] + 0.00015525 prot_P38994 [cytoplasm] → ADP [nucleus] + H+ [nucleus] + 1-phosphatidyl-1D-myo-inositol 4,5-bisphosphate (1-16:1, 2-18:1) [nucleus]. PI 4-P 5-kinase (1-16:1, 2-18:1), nucleus (No1), encoded by MSS4.
- H2O [nucleus] + 1-phosphatidyl-1D-myo-inositol 4,5-bisphosphate (1-16:1, 2-18:1) [nucleus] + 3.2023e-07 prot_P32383 [cytoplasm] → 1D-myo-inositol 1,4,5-trisphosphate [nucleus] + H+ [nucleus] + diglyceride (1-16:1, 2-18:1) [nucleus]. PI 4,5-P2 phospholipase C (1-16:1, 2-18:1), nucleus (No1), encoded by PLC1.
- ATP [nucleus] + 1-phosphatidyl-1D-myo-inositol (1-18:0, 2-18:1) [nucleus] + 0.00010028 prot_P39104 [cytoplasm] → ADP [nucleus] + H+ [nucleus] + 1-phosphatidyl-1D-myo-inositol 4-phosphate (1-18:0, 2-18:1) [nucleus]. phosphatidylinositol 4-kinase (1-18:0, 2-18:1), nucleus (No1), encoded by PIK1.
- ATP [nucleus] + 1-phosphatidyl-1D-myo-inositol 4-phosphate (1-18:0, 2-18:1) [nucleus] + 0.00015525 prot_P38994 [cytoplasm] → ADP [nucleus] + H+ [nucleus] + 1-phosphatidyl-1D-myo-inositol 4,5-bisphosphate (1-18:0, 2-18:1) [nucleus]. PI 4-P 5-kinase (1-18:0, 2-18:1), nucleus (No1), encoded by MSS4.
- H2O [nucleus] + 1-phosphatidyl-1D-myo-inositol 4,5-bisphosphate (1-18:0, 2-18:1) [nucleus] + 3.2023e-07 prot_P32383 [cytoplasm] → 1D-myo-inositol 1,4,5-trisphosphate [nucleus] + H+ [nucleus] + diglyceride (1-18:0, 2-18:1) [nucleus]. PI 4,5-P2 phospholipase C (1-18:0, 2-18:1), nucleus (No1), encoded by PLC1.
- ATP [nucleus] + 1-phosphatidyl-1D-myo-inositol (1-18:1, 2-18:1) [nucleus] + 0.00010028 prot_P39104 [cytoplasm] → ADP [nucleus] + H+ [nucleus] + 1-phosphatidyl-1D-myo-inositol 4-phosphate (1-18:1, 2-18:1) [nucleus]. phosphatidylinositol 4-kinase (1-18:1, 2-18:1), nucleus (No1), encoded by PIK1.
- ATP [nucleus] + 1-phosphatidyl-1D-myo-inositol 4-phosphate (1-18:1, 2-18:1) [nucleus] + 0.00015525 prot_P38994 [cytoplasm] → ADP [nucleus] + H+ [nucleus] + 1-phosphatidyl-1D-myo-inositol 4,5-bisphosphate (1-18:1, 2-18:1) [nucleus]. PI 4-P 5-kinase (1-18:1, 2-18:1), nucleus (No1), encoded by MSS4.
- H2O [nucleus] + 1-phosphatidyl-1D-myo-inositol 4,5-bisphosphate (1-18:1, 2-18:1) [nucleus] + 3.2023e-07 prot_P32383 [cytoplasm] → 1D-myo-inositol 1,4,5-trisphosphate [nucleus] + H+ [nucleus] + diglyceride (1-18:1, 2-18:1) [nucleus]. PI 4,5-P2 phospholipase C (1-18:1, 2-18:1), nucleus (No1), encoded by PLC1.
- 1-phosphatidyl-1D-myo-inositol (1-16:0, 2-16:1) [vacuolar membrane] + ATP [vacuolar membrane] + 1.7361 prot_P22219 [cytoplasm] + 1.7361 prot_P22543 [cytoplasm] → H+ [vacuolar membrane] + ADP [vacuolar membrane] + 1-phosphatidyl-1D-myo-inositol 3-phosphate (1-16:0, 2-16:1) [vacuolar membrane]. phosphatidylinositol 3-kinase (1-16:0, 2-16:1), vacuolar membrane (No1), encoded by VPS15 and VPS34.
- ATP [vacuolar membrane] + 1-phosphatidyl-1D-myo-inositol 3-phosphate (1-16:0, 2-16:1) [vacuolar membrane] + 4.9781e-06 prot_P34756 [cytoplasm] → H+ [vacuolar membrane] + ADP [vacuolar membrane] + 1-phosphatidyl-1D-myo-inositol 3,5-bisphosphate (1-16:0, 2-16:1) [vacuolar membrane]. PI 3-P 5-kinase (1-16:0, 2-16:1), vacuolar membrane (No1), encoded by FAB1.
- ATP [vacuolar membrane] + 1-phosphatidyl-1D-myo-inositol (1-16:1, 2-16:1) [vacuolar membrane] + 1.7361 prot_P22219 [cytoplasm] + 1.7361 prot_P22543 [cytoplasm] → H+ [vacuolar membrane] + ADP [vacuolar membrane] + 1-phosphatidyl-1D-myo-inositol 3-phosphate (1-16:1, 2-16:1) [vacuolar membrane]. phosphatidylinositol 3-kinase (1-16:1, 2-16:1), vacuolar membrane (No1), encoded by VPS15 and VPS34.
- ATP [vacuolar membrane] + 1-phosphatidyl-1D-myo-inositol 3-phosphate (1-16:1, 2-16:1) [vacuolar membrane] + 4.9781e-06 prot_P34756 [cytoplasm] → H+ [vacuolar membrane] + ADP [vacuolar membrane] + 1-phosphatidyl-1D-myo-inositol 3,5-bisphosphate (1-16:1, 2-16:1) [vacuolar membrane]. PI 3-P 5-kinase (1-16:1, 2-16:1), vacuolar membrane (No1), encoded by FAB1.
- ATP [vacuolar membrane] + 1-phosphatidyl-1D-myo-inositol (1-18:0, 2-16:1) [vacuolar membrane] + 1.7361 prot_P22219 [cytoplasm] + 1.7361 prot_P22543 [cytoplasm] → H+ [vacuolar membrane] + ADP [vacuolar membrane] + 1-phosphatidyl-1D-myo-inositol 3-phosphate (1-18:0, 2-16:1) [vacuolar membrane]. phosphatidylinositol 3-kinase (1-18:0, 2-16:1), vacuolar membrane (No1), encoded by VPS15 and VPS34.
- ATP [vacuolar membrane] + 1-phosphatidyl-1D-myo-inositol 3-phosphate (1-18:0, 2-16:1) [vacuolar membrane] + 4.9781e-06 prot_P34756 [cytoplasm] → H+ [vacuolar membrane] + ADP [vacuolar membrane] + 1-phosphatidyl-1D-myo-inositol 3,5-bisphosphate (1-18:0, 2-16:1) [vacuolar membrane]. PI 3-P 5-kinase (1-18:0, 2-16:1), vacuolar membrane (No1), encoded by FAB1.
- ATP [vacuolar membrane] + 1-phosphatidyl-1D-myo-inositol (1-18:1, 2-16:1) [vacuolar membrane] + 1.7361 prot_P22219 [cytoplasm] + 1.7361 prot_P22543 [cytoplasm] → H+ [vacuolar membrane] + ADP [vacuolar membrane] + 1-phosphatidyl-1D-myo-inositol 3-phosphate (1-18:1, 2-16:1) [vacuolar membrane]. phosphatidylinositol 3-kinase (1-18:1, 2-16:1), vacuolar membrane (No1), encoded by VPS15 and VPS34.
- ATP [vacuolar membrane] + 1-phosphatidyl-1D-myo-inositol 3-phosphate (1-18:1, 2-16:1) [vacuolar membrane] + 4.9781e-06 prot_P34756 [cytoplasm] → H+ [vacuolar membrane] + ADP [vacuolar membrane] + 1-phosphatidyl-1D-myo-inositol 3,5-bisphosphate (1-18:1, 2-16:1) [vacuolar membrane]. PI 3-P 5-kinase (1-18:1, 2-16:1), vacuolar membrane (No1), encoded by FAB1.
- ATP [vacuolar membrane] + 1-phosphatidyl-1D-myo-inositol (1-16:0, 2-18:1) [vacuolar membrane] + 1.7361 prot_P22219 [cytoplasm] + 1.7361 prot_P22543 [cytoplasm] → H+ [vacuolar membrane] + ADP [vacuolar membrane] + 1-phosphatidyl-1D-myo-inositol 3-phosphate (1-16:0, 2-18:1) [vacuolar membrane]. phosphatidylinositol 3-kinase (1-16:0, 2-18:1), vacuolar membrane (No1), encoded by VPS15 and VPS34.
- ATP [vacuolar membrane] + 1-phosphatidyl-1D-myo-inositol 3-phosphate (1-16:0, 2-18:1) [vacuolar membrane] + 4.9781e-06 prot_P34756 [cytoplasm] → H+ [vacuolar membrane] + ADP [vacuolar membrane] + 1-phosphatidyl-1D-myo-inositol 3,5-bisphosphate (1-16:0, 2-18:1) [vacuolar membrane]. PI 3-P 5-kinase (1-16:0, 2-18:1), vacuolar membrane (No1), encoded by FAB1.
- ATP [vacuolar membrane] + 1-phosphatidyl-1D-myo-inositol (1-16:1, 2-18:1) [vacuolar membrane] + 1.7361 prot_P22219 [cytoplasm] + 1.7361 prot_P22543 [cytoplasm] → H+ [vacuolar membrane] + ADP [vacuolar membrane] + 1-phosphatidyl-1D-myo-inositol 3-phosphate (1-16:1, 2-18:1) [vacuolar membrane]. phosphatidylinositol 3-kinase (1-16:1, 2-18:1), vacuolar membrane (No1), encoded by VPS15 and VPS34.
- ATP [vacuolar membrane] + 1-phosphatidyl-1D-myo-inositol 3-phosphate (1-16:1, 2-18:1) [vacuolar membrane] + 4.9781e-06 prot_P34756 [cytoplasm] → H+ [vacuolar membrane] + ADP [vacuolar membrane] + 1-phosphatidyl-1D-myo-inositol 3,5-bisphosphate (1-16:1, 2-18:1) [vacuolar membrane]. PI 3-P 5-kinase (1-16:1, 2-18:1), vacuolar membrane (No1), encoded by FAB1.
- ATP [vacuolar membrane] + 1-phosphatidyl-1D-myo-inositol (1-18:0, 2-18:1) [vacuolar membrane] + 1.7361 prot_P22219 [cytoplasm] + 1.7361 prot_P22543 [cytoplasm] → H+ [vacuolar membrane] + ADP [vacuolar membrane] + 1-phosphatidyl-1D-myo-inositol 3-phosphate (1-18:0, 2-18:1) [vacuolar membrane]. phosphatidylinositol 3-kinase (1-18:0, 2-18:1), vacuolar membrane (No1), encoded by VPS15 and VPS34.
- ATP [vacuolar membrane] + 1-phosphatidyl-1D-myo-inositol 3-phosphate (1-18:0, 2-18:1) [vacuolar membrane] + 4.9781e-06 prot_P34756 [cytoplasm] → H+ [vacuolar membrane] + ADP [vacuolar membrane] + 1-phosphatidyl-1D-myo-inositol 3,5-bisphosphate (1-18:0, 2-18:1) [vacuolar membrane]. PI 3-P 5-kinase (1-18:0, 2-18:1), vacuolar membrane (No1), encoded by FAB1.
- ATP [vacuolar membrane] + 1-phosphatidyl-1D-myo-inositol (1-18:1, 2-18:1) [vacuolar membrane] + 1.7361 prot_P22219 [cytoplasm] + 1.7361 prot_P22543 [cytoplasm] → H+ [vacuolar membrane] + ADP [vacuolar membrane] + 1-phosphatidyl-1D-myo-inositol 3-phosphate (1-18:1, 2-18:1) [vacuolar membrane]. phosphatidylinositol 3-kinase (1-18:1, 2-18:1), vacuolar membrane (No1), encoded by VPS15 and VPS34.
- ATP [vacuolar membrane] + 1-phosphatidyl-1D-myo-inositol 3-phosphate (1-18:1, 2-18:1) [vacuolar membrane] + 4.9781e-06 prot_P34756 [cytoplasm] → H+ [vacuolar membrane] + ADP [vacuolar membrane] + 1-phosphatidyl-1D-myo-inositol 3,5-bisphosphate (1-18:1, 2-18:1) [vacuolar membrane]. PI 3-P 5-kinase (1-18:1, 2-18:1), vacuolar membrane (No1), encoded by FAB1.
- H2O + 1-phosphatidyl-1D-myo-inositol 4,5-bisphosphate (1-16:0, 2-16:1) + 3.2023e-07 prot_P32383 → H+ + diglyceride (1-16:0, 2-16:1) + 1D-myo-inositol 1,4,5-trisphosphate in the cytoplasm. PI 4,5-P2 phospholipase C (1-16:0, 2-16:1), cytoplasm (No1), encoded by PLC1.
- H2O + 1-phosphatidyl-1D-myo-inositol 4,5-bisphosphate (1-16:1, 2-16:1) + 3.2023e-07 prot_P32383 → H+ + 1D-myo-inositol 1,4,5-trisphosphate + diglyceride (1-16:1, 2-16:1) in the cytoplasm. PI 4,5-P2 phospholipase C (1-16:1, 2-16:1), cytoplasm (No1), encoded by PLC1.
- H2O + 1-phosphatidyl-1D-myo-inositol 4,5-bisphosphate (1-18:0, 2-16:1) + 3.2023e-07 prot_P32383 → H+ + 1D-myo-inositol 1,4,5-trisphosphate + diglyceride (1-18:0, 2-16:1) in the cytoplasm. PI 4,5-P2 phospholipase C (1-18:0, 2-16:1), cytoplasm (No1), encoded by PLC1.
- H2O + 1-phosphatidyl-1D-myo-inositol 4,5-bisphosphate (1-18:1, 2-16:1) + 3.2023e-07 prot_P32383 → H+ + 1D-myo-inositol 1,4,5-trisphosphate + diglyceride (1-18:1, 2-16:1) in the cytoplasm. PI 4,5-P2 phospholipase C (1-18:1, 2-16:1), cytoplasm (No1), encoded by PLC1.
- H2O + 1-phosphatidyl-1D-myo-inositol 4,5-bisphosphate (1-16:0, 2-18:1) + 3.2023e-07 prot_P32383 → H+ + 1D-myo-inositol 1,4,5-trisphosphate + diglyceride (1-16:0, 2-18:1) in the cytoplasm. PI 4,5-P2 phospholipase C (1-16:0, 2-18:1), cytoplasm (No1), encoded by PLC1.
- H2O + 1-phosphatidyl-1D-myo-inositol 4,5-bisphosphate (1-16:1, 2-18:1) + 3.2023e-07 prot_P32383 → H+ + 1D-myo-inositol 1,4,5-trisphosphate + diglyceride (1-16:1, 2-18:1) in the cytoplasm. PI 4,5-P2 phospholipase C (1-16:1, 2-18:1), cytoplasm (No1), encoded by PLC1.
- H2O + 1-phosphatidyl-1D-myo-inositol 4,5-bisphosphate (1-18:0, 2-18:1) + 3.2023e-07 prot_P32383 → H+ + 1D-myo-inositol 1,4,5-trisphosphate + diglyceride (1-18:0, 2-18:1) in the cytoplasm. PI 4,5-P2 phospholipase C (1-18:0, 2-18:1), cytoplasm (No1), encoded by PLC1.
- H2O + 1-phosphatidyl-1D-myo-inositol 4,5-bisphosphate (1-18:1, 2-18:1) + 3.2023e-07 prot_P32383 → H+ + 1D-myo-inositol 1,4,5-trisphosphate + diglyceride (1-18:1, 2-18:1) in the cytoplasm. PI 4,5-P2 phospholipase C (1-18:1, 2-18:1), cytoplasm (No1), encoded by PLC1.
- H2O [endoplasmic reticulum membrane] + 1-phosphatidyl-1D-myo-inositol 3-phosphate (1-16:0, 2-16:1) [endoplasmic reticulum membrane] + 3.3347e-07 prot_P32368 [cytoplasm] → phosphate [endoplasmic reticulum membrane] + 1-phosphatidyl-1D-myo-inositol (1-16:0, 2-16:1) [endoplasmic reticulum membrane]. PI 3-P phosphatase (1-16:0, 2-16:1), ER membrane (No1), encoded by SAC1.
- H2O [endoplasmic reticulum membrane] + 1-phosphatidyl-1D-myo-inositol 3-phosphate (1-16:1, 2-16:1) [endoplasmic reticulum membrane] + 3.3347e-07 prot_P32368 [cytoplasm] → phosphate [endoplasmic reticulum membrane] + 1-phosphatidyl-1D-myo-inositol (1-16:1, 2-16:1) [endoplasmic reticulum membrane]. PI 3-P phosphatase (1-16:1, 2-16:1), ER membrane (No1), encoded by SAC1.
- H2O [endoplasmic reticulum membrane] + 1-phosphatidyl-1D-myo-inositol 3-phosphate (1-18:0, 2-16:1) [endoplasmic reticulum membrane] + 3.3347e-07 prot_P32368 [cytoplasm] → phosphate [endoplasmic reticulum membrane] + 1-phosphatidyl-1D-myo-inositol (1-18:0, 2-16:1) [endoplasmic reticulum membrane]. PI 3-P phosphatase (1-18:0, 2-16:1), ER membrane (No1), encoded by SAC1.
- H2O [endoplasmic reticulum membrane] + 1-phosphatidyl-1D-myo-inositol 3-phosphate (1-18:1, 2-16:1) [endoplasmic reticulum membrane] + 3.3347e-07 prot_P32368 [cytoplasm] → phosphate [endoplasmic reticulum membrane] + 1-phosphatidyl-1D-myo-inositol (1-18:1, 2-16:1) [endoplasmic reticulum membrane]. PI 3-P phosphatase (1-18:1, 2-16:1), ER membrane (No1), encoded by SAC1.
- H2O [endoplasmic reticulum membrane] + 1-phosphatidyl-1D-myo-inositol 3-phosphate (1-16:0, 2-18:1) [endoplasmic reticulum membrane] + 3.3347e-07 prot_P32368 [cytoplasm] → phosphate [endoplasmic reticulum membrane] + 1-phosphatidyl-1D-myo-inositol (1-16:0, 2-18:1) [endoplasmic reticulum membrane]. PI 3-P phosphatase (1-16:0, 2-18:1), ER membrane (No1), encoded by SAC1.
- H2O [endoplasmic reticulum membrane] + 1-phosphatidyl-1D-myo-inositol 3-phosphate (1-16:1, 2-18:1) [endoplasmic reticulum membrane] + 3.3347e-07 prot_P32368 [cytoplasm] → phosphate [endoplasmic reticulum membrane] + 1-phosphatidyl-1D-myo-inositol (1-16:1, 2-18:1) [endoplasmic reticulum membrane]. PI 3-P phosphatase (1-16:1, 2-18:1), ER membrane (No1), encoded by SAC1.
- H2O [endoplasmic reticulum membrane] + 1-phosphatidyl-1D-myo-inositol 3-phosphate (1-18:0, 2-18:1) [endoplasmic reticulum membrane] + 3.3347e-07 prot_P32368 [cytoplasm] → phosphate [endoplasmic reticulum membrane] + 1-phosphatidyl-1D-myo-inositol (1-18:0, 2-18:1) [endoplasmic reticulum membrane]. PI 3-P phosphatase (1-18:0, 2-18:1), ER membrane (No1), encoded by SAC1.
- H2O [endoplasmic reticulum membrane] + 1-phosphatidyl-1D-myo-inositol 3-phosphate (1-18:1, 2-18:1) [endoplasmic reticulum membrane] + 3.3347e-07 prot_P32368 [cytoplasm] → phosphate [endoplasmic reticulum membrane] + 1-phosphatidyl-1D-myo-inositol (1-18:1, 2-18:1) [endoplasmic reticulum membrane]. PI 3-P phosphatase (1-18:1, 2-18:1), ER membrane (No1), encoded by SAC1.
- H2O [Golgi membrane] + 1-phosphatidyl-1D-myo-inositol 3-phosphate (1-16:0, 2-16:1) [Golgi membrane] + 3.3347e-07 prot_P32368 [cytoplasm] → phosphate [Golgi membrane] + 1-phosphatidyl-1D-myo-inositol (1-16:0, 2-16:1) [Golgi membrane]. PI 3-P phosphatase (1-16:0, 2-16:1), Golgi membrane (No1), encoded by SAC1.
- 1-phosphatidyl-1D-myo-inositol (1-16:0, 2-16:1) [Golgi membrane] + ATP [Golgi membrane] + 0.00010028 prot_P39104 [cytoplasm] + 0.00010028 prot_Q06389 [cytoplasm] → H+ [Golgi membrane] + ADP [Golgi membrane] + 1-phosphatidyl-1D-myo-inositol 4-phosphate (1-16:0, 2-16:1) [Golgi membrane]. phosphatidylinositol 4-kinase (1-16:0, 2-16:1), Golgi membrane (No1), encoded by FRQ1 and PIK1.
- H2O [Golgi membrane] + 1-phosphatidyl-1D-myo-inositol 4-phosphate (1-16:0, 2-16:1) [Golgi membrane] + 3.3347e-07 prot_P32368 [cytoplasm] → phosphate [Golgi membrane] + 1-phosphatidyl-1D-myo-inositol (1-16:0, 2-16:1) [Golgi membrane]. PI 4-P phosphatase (1-16:0, 2-16:1), Golgi membrane (No1), encoded by SAC1.
- H2O [Golgi membrane] + 1-phosphatidyl-1D-myo-inositol 3-phosphate (1-16:1, 2-16:1) [Golgi membrane] + 3.3347e-07 prot_P32368 [cytoplasm] → phosphate [Golgi membrane] + 1-phosphatidyl-1D-myo-inositol (1-16:1, 2-16:1) [Golgi membrane]. PI 3-P phosphatase (1-16:1, 2-16:1), Golgi membrane (No1), encoded by SAC1.
- ATP [Golgi membrane] + 1-phosphatidyl-1D-myo-inositol (1-16:1, 2-16:1) [Golgi membrane] + 0.00010028 prot_P39104 [cytoplasm] + 0.00010028 prot_Q06389 [cytoplasm] → H+ [Golgi membrane] + ADP [Golgi membrane] + 1-phosphatidyl-1D-myo-inositol 4-phosphate (1-16:1, 2-16:1) [Golgi membrane]. phosphatidylinositol 4-kinase (1-16:1, 2-16:1), Golgi membrane (No1), encoded by FRQ1 and PIK1.
- H2O [Golgi membrane] + 1-phosphatidyl-1D-myo-inositol 4-phosphate (1-16:1, 2-16:1) [Golgi membrane] + 3.3347e-07 prot_P32368 [cytoplasm] → phosphate [Golgi membrane] + 1-phosphatidyl-1D-myo-inositol (1-16:1, 2-16:1) [Golgi membrane]. PI 4-P phosphatase (1-16:1, 2-16:1), Golgi membrane (No1), encoded by SAC1.
- H2O [Golgi membrane] + 1-phosphatidyl-1D-myo-inositol 3-phosphate (1-18:0, 2-16:1) [Golgi membrane] + 3.3347e-07 prot_P32368 [cytoplasm] → phosphate [Golgi membrane] + 1-phosphatidyl-1D-myo-inositol (1-18:0, 2-16:1) [Golgi membrane]. PI 3-P phosphatase (1-18:0, 2-16:1), Golgi membrane (No1), encoded by SAC1.
- ATP [Golgi membrane] + 1-phosphatidyl-1D-myo-inositol (1-18:0, 2-16:1) [Golgi membrane] + 0.00010028 prot_P39104 [cytoplasm] + 0.00010028 prot_Q06389 [cytoplasm] → H+ [Golgi membrane] + ADP [Golgi membrane] + 1-phosphatidyl-1D-myo-inositol 4-phosphate (1-18:0, 2-16:1) [Golgi membrane]. phosphatidylinositol 4-kinase (1-18:0, 2-16:1), Golgi membrane (No1), encoded by FRQ1 and PIK1.
- H2O [Golgi membrane] + 1-phosphatidyl-1D-myo-inositol 4-phosphate (1-18:0, 2-16:1) [Golgi membrane] + 3.3347e-07 prot_P32368 [cytoplasm] → phosphate [Golgi membrane] + 1-phosphatidyl-1D-myo-inositol (1-18:0, 2-16:1) [Golgi membrane]. PI 4-P phosphatase (1-18:0, 2-16:1), Golgi membrane (No1), encoded by SAC1.
- H2O [Golgi membrane] + 1-phosphatidyl-1D-myo-inositol 3-phosphate (1-18:1, 2-16:1) [Golgi membrane] + 3.3347e-07 prot_P32368 [cytoplasm] → phosphate [Golgi membrane] + 1-phosphatidyl-1D-myo-inositol (1-18:1, 2-16:1) [Golgi membrane]. PI 3-P phosphatase (1-18:1, 2-16:1), Golgi membrane (No1), encoded by SAC1.
- ATP [Golgi membrane] + 1-phosphatidyl-1D-myo-inositol (1-18:1, 2-16:1) [Golgi membrane] + 0.00010028 prot_P39104 [cytoplasm] + 0.00010028 prot_Q06389 [cytoplasm] → H+ [Golgi membrane] + ADP [Golgi membrane] + 1-phosphatidyl-1D-myo-inositol 4-phosphate (1-18:1, 2-16:1) [Golgi membrane]. phosphatidylinositol 4-kinase (1-18:1, 2-16:1), Golgi membrane (No1), encoded by FRQ1 and PIK1.
- H2O [Golgi membrane] + 1-phosphatidyl-1D-myo-inositol 4-phosphate (1-18:1, 2-16:1) [Golgi membrane] + 3.3347e-07 prot_P32368 [cytoplasm] → phosphate [Golgi membrane] + 1-phosphatidyl-1D-myo-inositol (1-18:1, 2-16:1) [Golgi membrane]. PI 4-P phosphatase (1-18:1, 2-16:1), Golgi membrane (No1), encoded by SAC1.
- H2O [Golgi membrane] + 1-phosphatidyl-1D-myo-inositol 3-phosphate (1-16:0, 2-18:1) [Golgi membrane] + 3.3347e-07 prot_P32368 [cytoplasm] → phosphate [Golgi membrane] + 1-phosphatidyl-1D-myo-inositol (1-16:0, 2-18:1) [Golgi membrane]. PI 3-P phosphatase (1-16:0, 2-18:1), Golgi membrane (No1), encoded by SAC1.
- ATP [Golgi membrane] + 1-phosphatidyl-1D-myo-inositol (1-16:0, 2-18:1) [Golgi membrane] + 0.00010028 prot_P39104 [cytoplasm] + 0.00010028 prot_Q06389 [cytoplasm] → H+ [Golgi membrane] + ADP [Golgi membrane] + 1-phosphatidyl-1D-myo-inositol 4-phosphate (1-16:0, 2-18:1) [Golgi membrane]. phosphatidylinositol 4-kinase (1-16:0, 2-18:1), Golgi membrane (No1), encoded by FRQ1 and PIK1.
- H2O [Golgi membrane] + 1-phosphatidyl-1D-myo-inositol 4-phosphate (1-16:0, 2-18:1) [Golgi membrane] + 3.3347e-07 prot_P32368 [cytoplasm] → phosphate [Golgi membrane] + 1-phosphatidyl-1D-myo-inositol (1-16:0, 2-18:1) [Golgi membrane]. PI 4-P phosphatase (1-16:0, 2-18:1), Golgi membrane (No1), encoded by SAC1.
- H2O [Golgi membrane] + 1-phosphatidyl-1D-myo-inositol 3-phosphate (1-16:1, 2-18:1) [Golgi membrane] + 3.3347e-07 prot_P32368 [cytoplasm] → phosphate [Golgi membrane] + 1-phosphatidyl-1D-myo-inositol (1-16:1, 2-18:1) [Golgi membrane]. PI 3-P phosphatase (1-16:1, 2-18:1), Golgi membrane (No1), encoded by SAC1.
- ATP [Golgi membrane] + 1-phosphatidyl-1D-myo-inositol (1-16:1, 2-18:1) [Golgi membrane] + 0.00010028 prot_P39104 [cytoplasm] + 0.00010028 prot_Q06389 [cytoplasm] → H+ [Golgi membrane] + ADP [Golgi membrane] + 1-phosphatidyl-1D-myo-inositol 4-phosphate (1-16:1, 2-18:1) [Golgi membrane]. phosphatidylinositol 4-kinase (1-16:1, 2-18:1), Golgi membrane (No1), encoded by FRQ1 and PIK1.